target_model_Cluster09_nrps_t1pks (kaist-sbml/gem): Glycine and Serine Metabolism
Organism: an organism or community that the file does not name
8 reactions and 16 genes.

1. glycerate kinase (GLYCK2), EC 2.7.1.165, 2.7.1.31
   (R)-Glycerate + ATP -> ADP + H+ + D-Glycerate 2-phosphate  (cytoplasm)
   Genes: SAP1_RS10140

2. phosphoglycerate dehydrogenase (PGCD), EC 1.1.1.95
   NAD+ + 3-Phospho-D-glycerate -> 3-Phosphohydroxypyruvate + H+ + NADH  (cytoplasm)
   Genes: SAP1_RS14265 or SAP1_RS38520

3. phosphoserine transaminase (PSERT), EC 2.6.1.52
   3-Phosphohydroxypyruvate + L-Glutamate -> O-Phospho-L-serine + 2-Oxoglutarate  (cytoplasm)
   Genes: SAP1_RS20125

4. phosphoserine phosphatase (L-serine) (PSP_L), EC 3.1.3.3
   O-Phospho-L-serine + H2O -> Phosphate + L-Serine  (cytoplasm)
   Genes: SAP1_RS33345

5. glycine hydroxymethyltransferase (GHMT2)
   5,6,7,8-Tetrahydrofolate + L-Serine -> 5,10-Methylenetetrahydrofolate + H2O + Glycine  (cytoplasm)
   Genes: SAP1_RS14495 or SAP1_RS17750 or SAP1_RS15155 or SAP1_RS14495 or SAP1_RS17750 or SAP1_RS15155

6. glycine C-acetyltransferase (GLYAT), EC 2.3.1.29, 2.3.1.37
   Glycine + Acetyl-CoA <-> CoA + L-2-Amino-3-oxobutanoate  (cytoplasm)
   Genes: SAP1_RS08655 or SAP1_RS00965 or SAP1_RS36535

7. L-serine deaminase (SERD_L), EC 4.3.1.15, 4.3.1.17, 4.3.1.19
   L-Serine -> Pyruvate + Ammonium  (cytoplasm)
   Genes: SAP1_RS17150 or SAP1_RS14500

8. L-threonine dehydrogenase (THRD), EC 1.1.1.103
   NAD+ + L-Threonine -> L-2-Amino-3-oxobutanoate + H+ + NADH  (cytoplasm)
   Genes: SAP1_RS32770 or SAP1_RS08660 or SAP1_RS34135

Genes: SAP1_RS14495, SAP1_RS17750, SAP1_RS15155, SAP1_RS08655, SAP1_RS00965, SAP1_RS36535, SAP1_RS10140, SAP1_RS14265, SAP1_RS38520, SAP1_RS20125, SAP1_RS33345, SAP1_RS17150, SAP1_RS14500, SAP1_RS32770, SAP1_RS08660, SAP1_RS34135